Pathway: Sulfur relay system - Arthrobacter sp. YN
KEGG pathway arn04122
Organism: Arthrobacter sp. YN (Prokaryotes > Bacteria > Actinomycetota > Arthrobacter)
Genes are placed on KEGG's reference pathway by orthology. The organism may not use every step.
Only part of this genome's gene assignments is listed here.
Class: Genetic Information Processing > Folding, sorting and degradation

Ubiquitin and ubiquitin-like proteins (Ubls) are signalling messengers that control many cellular functions, such as cell proliferation, apoptosis, and DNA repair. It is suggested that Ub-protein modification evolved from prokaryotic sulfurtransfer systems. Molybdenum cofactor (Moco) and thiamin are sulfur-containing cofactors whose biosynthesis includes a key sulfur transfer step that uses unique sulfur carrier proteins, MoaD and ThiS. Ubiquitin, MoaD, and ThiS are all structurally related proteins whose C-termini are activated through adenylation by homologous E1-like enzymes. s2T biosynthesis may share similar chemistry with Moco and thiamin synthesis. In Saccharomyces cerevisiae, Urm1 and Uba4 function as part of a ubl protein conjugation system, though they have sequence homology to bacterial sulfur-transfer enzymes and the ability to function in sulfur transfer.

Interactions and regulation (reference wiring, genes placed by orthology)
  Key: -> activation, -| inhibition, => induced expression, =| repressed expression, --- binding, -+- dissociation, ..> indirect effect, -/- lost interaction, ... state change.
  CGK93_14800 [iscS]/CGK93_15685 [iscS] -> CGK93_04300 [TST]/CGK93_15245 [TST]
  CGK93_14800 [iscS]/CGK93_15685 [iscS] -> CGK93_15905 [moeZR]

Genes
  CGK93_15680: tRNA 2-thiouridine(34) synthase MnmA [K00566; EC 2.8.1.13]
  CGK93_04300: sulfurtransferase [K01011; EC 2.8.1.1, 2.8.1.2]
  CGK93_15245: sulfurtransferase [K01011; EC 2.8.1.1, 2.8.1.2]
  thiS (CGK93_15935): sulfur carrier protein [K03154]
  CGK93_08150: molybdenum cofactor biosynthesis protein MoaE [K03635; EC 2.8.1.12]
  moaC (CGK93_08140): cyclic pyranopterin monophosphate synthase MoaC [K03637; EC 4.6.1.17]
  CGK93_08115: GTP 3',8-cyclase MoaA [K03639; EC 4.1.99.22]
  CGK93_14800: cysteine desulfurase [K04487; EC 2.8.1.7]
  CGK93_15685: cysteine desulfurase NifS [K04487; EC 2.8.1.7]
  CGK93_15905: adenylyltransferase/sulfurtransferase MoeZ [K21147; EC 2.7.7.80, 2.7.7.-, 2.8.1.11, 2.8.1.-]
